One subsystem of ModelinRefCondition_5mta (SystemsBioinformatics/cbmpy), a genome-scale metabolic model of an organism or community that the file does not name: 70 reactions.
The model file names no subsystems; reactions are grouped by the subsystem or pathway that their identifiers have in BiGG, VMH, KEGG or MetaCyc, so a group may be only a fragment of its pathway.

1. glutamine-fructose-6-phosphate transaminase, EC 2.6.1.16
   L-Glutamine + D-Fructose 6-phosphate -> L-Glutamate + D-Glucosamine 6-phosphate  (cytosol)

2. phosphoglucosamine mutase, EC 5.4.2.10
   D-Glucosamine 1-phosphate <-> D-Glucosamine 6-phosphate  (cytosol)

3. glutamate racemase, EC 5.1.1.3
   D-Glutamate <-> L-Glutamate  (cytosol)

4. 3-oxoacyl-[acyl-carrier-protein] reductase (n-C4_0), EC 1.1.1.100
   H+ + NADPH + Acetoacetyl-ACP <-> (3R)-3-Hydroxyacyl-[acyl-carrier protein] + NADP+  (cytosol)

5. 3-hydroxyacyl-[acyl-carrier-protein] dehydratase (n-C4_0), EC 4.2.1.58
   (3R)-3-Hydroxyacyl-[acyl-carrier protein] -> H2O + But-2-enoyl-[acyl-carrier protein]  (cytosol)

6. enoyl-[acyl-carrier-protein] reductase (NADPH) (n-C4_0), EC 2.3.1.86
   H+ + But-2-enoyl-[acyl-carrier protein] + NADPH -> NADP+ + Butyryl-ACP (n-C4_0ACP)  (cytosol)

7. 3-oxoacyl-[acyl-carrier-protein] synthase (n-C6_0), EC 2.3.1.86
   H+ + Malonyl-[acyl-carrier protein] + Butyryl-ACP (n-C4_0ACP) -> CO2 + 3-Oxohexanoyl-[acyl-carrier protein] + acyl carrier protein  (cytosol)

8. 3-oxoacyl-[acyl-carrier-protein] reductase (n-C6_0), EC 1.1.1.100, 2.3.1.-, 2.3.1.85
   H+ + NADPH + 3-Oxohexanoyl-[acyl-carrier protein] <-> (R)-3-Hydroxyhexanoyl-[acyl-carrier protein] + NADP+  (cytosol)

9. 3-hydroxyacyl-[acyl-carrier-protein] dehydratase (n-C6_0), EC 2.3.1.-, 2.3.1.85, 2.3.1.86
   (R)-3-Hydroxyhexanoyl-[acyl-carrier protein] -> H2O + trans-Hex-2-enoyl-[acyl-carrier protein]  (cytosol)

10. enoyl-[acyl-carrier-protein] reductase (NADPH) (n-C6_0), EC 2.3.1.86
   H+ + trans-Hex-2-enoyl-[acyl-carrier protein] + NADPH -> NADP+ + Hexanoyl-ACP (n-C6_0ACP)  (cytosol)

11. 3-oxoacyl-[acyl-carrier-protein] synthase (n-C8_0), EC 2.3.1.86
   H+ + Malonyl-[acyl-carrier protein] + Hexanoyl-ACP (n-C6_0ACP) -> CO2 + 3-Oxooctanoyl-[acyl-carrier protein] + acyl carrier protein  (cytosol)

12. 3-oxoacyl-[acyl-carrier-protein] reductase (n-C8_0), EC 1.1.1.100, 2.3.1.-, 2.3.1.85
   H+ + NADPH + 3-Oxooctanoyl-[acyl-carrier protein] <-> (R)-3-Hydroxyoctanoyl-[acyl-carrier protein] + NADP+  (cytosol)

13. 3-hydroxyacyl-[acyl-carrier-protein] dehydratase (n-C8_0), EC 2.3.1.-, 2.3.1.85, 2.3.1.86
   (R)-3-Hydroxyoctanoyl-[acyl-carrier protein] -> H2O + trans-Oct-2-enoyl-[acyl-carrier protein]  (cytosol)

14. enoyl-[acyl-carrier-protein] reductase (NADPH) (n-C8_0), EC 2.3.1.86
   H+ + trans-Oct-2-enoyl-[acyl-carrier protein] + NADPH -> NADP+ + Octanoyl-ACP (n-C8_0ACP)  (cytosol)

15. 3-oxoacyl-[acyl-carrier-protein] synthase (n-C10_0), EC 2.3.1.86
   H+ + Malonyl-[acyl-carrier protein] + Octanoyl-ACP (n-C8_0ACP) -> CO2 + 3-Oxodecanoyl-[acyl-carrier protein] + acyl carrier protein  (cytosol)

16. 3-oxoacyl-[acyl-carrier-protein] reductase (n-C10_0), EC 1.1.1.100, 2.3.1.-, 2.3.1.85
   H+ + 3-Oxodecanoyl-[acyl-carrier protein] + NADPH <-> (R)-3-Hydroxydecanoyl-[acyl-carrier protein] + NADP+  (cytosol)

17. 3-hydroxyacyl-[acyl-carrier-protein] dehydratase (n-C10_0), EC 2.3.1.-, 2.3.1.85, 2.3.1.86
   (R)-3-Hydroxydecanoyl-[acyl-carrier protein] -> H2O + trans-Dec-2-enoyl-[acyl-carrier protein]  (cytosol)

18. enoyl-[acyl-carrier-protein] reductase (NADPH) (n-C10_0), EC 2.3.1.86
   H+ + trans-Dec-2-enoyl-[acyl-carrier protein] + NADPH -> NADP+ + Decanoyl-ACP (n-C10_0ACP)  (cytosol)

19. 3-oxoacyl-[acyl-carrier-protein] synthase (n-C12_0), EC 2.3.1.86
   H+ + Malonyl-[acyl-carrier protein] + Decanoyl-ACP (n-C10_0ACP) -> CO2 + 3-Oxododecanoyl-[acyl-carrier protein] + acyl carrier protein  (cytosol)

20. 3-oxoacyl-[acyl-carrier-protein] reductase (n-C12_0), EC 1.1.1.100, 2.3.1.-, 2.3.1.85
   H+ + NADPH + 3-Oxododecanoyl-[acyl-carrier protein] <-> (R)-3-Hydroxydodecanoyl-[acyl-carrier protein] + NADP+  (cytosol)

21. 3-hydroxyacyl-[acyl-carrier-protein] dehydratase (n-C12_0), EC 2.3.1.-, 2.3.1.85, 2.3.1.86
   (R)-3-Hydroxydodecanoyl-[acyl-carrier protein] -> H2O + trans-Dodec-2-enoyl-[acyl-carrier protein]  (cytosol)

22. enoyl-[acyl-carrier-protein] reductase (NADPH) (n-C12_0), EC 2.3.1.86
   H+ + trans-Dodec-2-enoyl-[acyl-carrier protein] + NADPH -> NADP+ + Dodecanoyl-ACP (n-C12_0ACP)  (cytosol)

23. 3-oxoacyl-[acyl-carrier-protein] synthase (n-C14_0), EC 2.3.1.86
   H+ + Malonyl-[acyl-carrier protein] + Dodecanoyl-ACP (n-C12_0ACP) -> CO2 + 3-Oxotetradecanoyl-[acyl-carrier protein] + acyl carrier protein  (cytosol)

24. 3-oxoacyl-[acyl-carrier-protein] reductase (n-C14_0), EC 1.1.1.100, 2.3.1.-, 2.3.1.85
   H+ + NADPH + 3-Oxotetradecanoyl-[acyl-carrier protein] -> (R)-3-Hydroxytetradecanoyl-[acyl-carrier protein] + NADP+  (cytosol)

25. 3-hydroxyacyl-[acyl-carrier-protein] dehydratase (n-C14_0), EC 2.3.1.-, 2.3.1.85, 2.3.1.86
   (R)-3-Hydroxytetradecanoyl-[acyl-carrier protein] -> H2O + trans-Tetradec-2-enoyl-[acyl-carrier protein]  (cytosol)

26. enoyl-[acyl-carrier-protein] reductase (NADPH) (n-C14_0), EC 2.3.1.86
   H+ + trans-Tetradec-2-enoyl-[acyl-carrier protein] + NADPH -> NADP+ + Myristoyl-ACP (n-C14_0ACP)  (cytosol)

27. 3-oxoacyl-[acyl-carrier-protein] synthase (n-C16_0), EC 2.3.1.86
   H+ + Malonyl-[acyl-carrier protein] + Myristoyl-ACP (n-C14_0ACP) -> CO2 + 3-Oxohexadecanoyl-[acyl-carrier protein] + acyl carrier protein  (cytosol)

28. 3-oxoacyl-[acyl-carrier-protein] reductase (n-C16_0), EC 1.1.1.100, 2.3.1.-, 2.3.1.85
   H+ + NADPH + 3-Oxohexadecanoyl-[acyl-carrier protein] <-> R-3-hydroxypalmitoyl-[acyl-carrier protein] + NADP+  (cytosol)

29. 3-hydroxyacyl-[acyl-carrier-protein] dehydratase (n-C16_0), EC 2.3.1.-, 2.3.1.85, 2.3.1.86
   R-3-hydroxypalmitoyl-[acyl-carrier protein] -> H2O + trans-Hexadec-2-enoyl-[acyl-carrier protein]  (cytosol)

30. enoyl-[acyl-carrier-protein] reductase (NADPH) (n-C16_0), EC 1.3.1.10
   H+ + trans-Hexadec-2-enoyl-[acyl-carrier protein] + NADPH -> NADP+ + Palmitoyl-ACP (n-C16_0ACP)  (cytosol)

31. 3-oxoacyl-[acyl-carrier-protein] synthase (n-C18_0), EC 2.3.1.41
   H+ + Malonyl-[acyl-carrier protein] + Palmitoyl-ACP (n-C16_0ACP) -> CO2 + 3-Oxooctadecanoyl-[acyl-carrier protein] + acyl carrier protein  (cytosol)

32. 3-oxoacyl-[acyl-carrier-protein] reductase (n-C18_0), EC 1.1.1.100
   H+ + NADPH + 3-Oxooctadecanoyl-[acyl-carrier protein] -> (R)-3-Hydroxyoctadecanoyl-[acyl-carrier protein] + NADP+  (cytosol)

33. 3-hydroxyacyl-[acyl-carrier-protein] dehydratase (n-C18_0), EC 2.3.1.-, 4.2.1.-, 4.2.1.61
   (R)-3-Hydroxyoctadecanoyl-[acyl-carrier protein] -> H2O + trans-octadec-2-enoyl-[acyl-carrier protein]  (cytosol)

34. enoyl-[acyl-carrier-protein] reductase (NADPH) (n-C18_0), EC 1.3.1.10
   H+ + trans-octadec-2-enoyl-[acyl-carrier protein] + NADPH -> NADP+ + Octadecanoyl-ACP (n-C18_0ACP)  (cytosol)

35. trans-2-decenoyl-ACP isomerase
   trans-Dec-2-enoyl-[acyl-carrier protein] <-> cis-dec-3-enoyl-[acyl-carrier protein] (n-C10_1)  (cytosol)

36. 3-oxoacyl-[acyl-carrier-protein] synthase (n-C12_1), EC 2.3.1.41
   H+ + Malonyl-[acyl-carrier protein] + cis-dec-3-enoyl-[acyl-carrier protein] (n-C10_1) -> CO2 + 3-oxo-cis-dodec-5-enoyl-[acyl-carrier protein] + acyl carrier protein  (cytosol)

37. 3-oxoacyl-[acyl-carrier-protein] reductase (n-C12_1), EC 1.1.1.100
   H+ + NADPH + 3-oxo-cis-dodec-5-enoyl-[acyl-carrier protein] -> (R)-3-hydroxy-cis-dodec-5-enoyl-[acyl-carrier protein] + NADP+  (cytosol)

38. 3-hydroxyacyl-[acyl-carrier-protein] dehydratase (n-C12_1), EC 4.2.1.61
   (R)-3-hydroxy-cis-dodec-5-enoyl-[acyl-carrier protein] -> H2O + trans-3-cis-5-dodecenoyl-[acyl-carrier protein]  (cytosol)

39. enoyl-[acyl-carrier-protein] reductase (NADPH) (n-C12_1), EC 1.3.1.10
   H+ + trans-3-cis-5-dodecenoyl-[acyl-carrier protein] + NADPH -> NADP+ + cis-dodec-5-enoyl-[acyl-carrier protein] (n-C12_1)  (cytosol)

40. 3-oxoacyl-[acyl-carrier-protein] synthase (n-C14_1), EC 2.3.1.41
   H+ + Malonyl-[acyl-carrier protein] + cis-dodec-5-enoyl-[acyl-carrier protein] (n-C12_1) -> CO2 + 3-oxo-cis-myristol-7-eoyl-[acyl-carrier protein] + acyl carrier protein  (cytosol)

41. 3-oxoacyl-[acyl-carrier-protein] reductase (n-C14_1), EC 1.1.1.100
   H+ + NADPH + 3-oxo-cis-myristol-7-eoyl-[acyl-carrier protein] -> (R)-3-hydroxy-cis-myristol-7-eoyl-[acyl-carrier protein] + NADP+  (cytosol)

42. 3-hydroxyacyl-[acyl-carrier-protein] dehydratase (n-C14_1), EC 4.2.1.61
   (R)-3-hydroxy-cis-myristol-7-eoyl-[acyl-carrier protein] -> H2O + trans-3-cis-7-myristoleoyl-[acyl-carrier protein]  (cytosol)

43. enoyl-[acyl-carrier-protein] reductase (NADPH) (n-C14_1), EC 1.3.1.10
   H+ + trans-3-cis-7-myristoleoyl-[acyl-carrier protein] + NADPH -> NADP+ + cis-tetradec-7-enoyl-[acyl-carrier protein] (n-C14_1)  (cytosol)

44. 3-oxoacyl-[acyl-carrier-protein] synthase (n-C16_1), EC 2.3.1.41
   H+ + Malonyl-[acyl-carrier protein] + cis-tetradec-7-enoyl-[acyl-carrier protein] (n-C14_1) -> CO2 + 3-oxo-cis-palm-9-eoyl-[acyl-carrier protein] + acyl carrier protein  (cytosol)

45. 3-oxoacyl-[acyl-carrier-protein] reductase (n-C16_1), EC 1.1.1.100
   H+ + NADPH + 3-oxo-cis-palm-9-eoyl-[acyl-carrier protein] -> (R)-3-hydroxy-cis-palm-9-eoyl-[acyl-carrier protein] + NADP+  (cytosol)

46. 3-hydroxyacyl-[acyl-carrier-protein] dehydratase (n-C16_1), EC 4.2.1.61
   (R)-3-hydroxy-cis-palm-9-eoyl-[acyl-carrier protein] -> H2O + trans-3-cis-9-palmitoleoyl-[acyl-carrier protein]  (cytosol)

47. enoyl-[acyl-carrier-protein] reductase (NADPH) (n-C16_1), EC 1.3.1.10
   H+ + trans-3-cis-9-palmitoleoyl-[acyl-carrier protein] + NADPH -> NADP+ + cis-hexadec-9-enoyl-[acyl-carrier protein] (n-C16_1)  (cytosol)

48. 3-oxoacyl-[acyl-carrier-protein] synthase (n-C18_1), EC 2.3.1.179
   H+ + Malonyl-[acyl-carrier protein] + cis-hexadec-9-enoyl-[acyl-carrier protein] (n-C16_1) -> CO2 + 3-oxo-cis-vacc-11-enoyl-[acyl-carrier protein] + acyl carrier protein  (cytosol)

49. 3-oxoacyl-[acyl-carrier-protein] reductase (n-C18_1), EC 1.1.1.100
   H+ + NADPH + 3-oxo-cis-vacc-11-enoyl-[acyl-carrier protein] -> (R)-3-hydroxy-cis-vacc-11-enoyl-[acyl-carrier protein] + NADP+  (cytosol)

50. 3-hydroxyacyl-[acyl-carrier-protein] dehydratase (n-C18_1), EC 4.2.1.61
   (R)-3-hydroxy-cis-vacc-11-enoyl-[acyl-carrier protein] -> H2O + trans-3-cis-11-vacceoyl-[acyl-carrier protein]  (cytosol)

51. enoyl-[acyl-carrier-protein] reductase (NADPH) (n-C18_1), EC 1.3.1.10
   H+ + trans-3-cis-11-vacceoyl-[acyl-carrier protein] + NADPH -> NADP+ + cis-octadec-11-enoyl-[acyl-carrier protein] (n-C18_1)  (cytosol)

52. D-alanine-D-alanine ligase (reversible), EC 6.3.2.4
   ATP + 2 D-Alanine <-> ADP + H+ + Phosphate + D-Alanyl-D-alanine  (cytosol)

53. UDP-N-acetylmuramoyl-L-alanyl-D-glutamyl-meso-2,6-diaminopimeloyl-D-alanyl-D-alanine synthetase, EC 6.3.2.10
   ATP + D-Alanyl-D-alanine + UDP-N-acetylmuramoyl-L-alanyl-D-gamma-glutamyl-meso-2,6-diaminopimelate -> ADP + H+ + Phosphate + UDP-N-acetylmuramoyl-L-alanyl-D-glutamyl-meso-2,6-diaminopimeloyl-D-alanyl-D-alanine  (cytosol)

54. phospho-N-acetylmuramoyl-pentapeptide-transferase (meso-2,6-diaminopimelate), EC 2.7.8.13
   Undecaprenyl phosphate + UDP-N-acetylmuramoyl-L-alanyl-D-glutamyl-meso-2,6-diaminopimeloyl-D-alanyl-D-alanine -> UMP + Undecaprenyl-diphospho-N-acetylmuramoyl-L-alanyl-D-glutamyl-meso-2,6-diaminopimeloyl-D-alanyl-D-alanine  (cytosol)

55. UDP-N-acetylglucosamine-N-acetylmuramyl-(pentapeptide)pyrophosphoryl-undecaprenol N-acetylglucosamine transferase, EC 2.4.1.227
   Undecaprenyl-diphospho-N-acetylmuramoyl-L-alanyl-D-glutamyl-meso-2,6-diaminopimeloyl-D-alanyl-D-alanine + UDP-N-acetyl-D-glucosamine -> H+ + UDP + Undecaprenyl-diphospho-N-acetylmuramoyl-(N-acetylglucosamine)-L-ala-D-glu-meso-2,6-diaminopimeloyl-D-ala-D-ala  (cytosol)

56. mannose-1-phosphate guanylyltransferase(GDP), EC 2.7.7.22
   H+ + GDP + D-Mannose 1-phosphate -> Phosphate + GDP-D-mannose  (cytosol)

57. GDP-D-mannose dehydratase, EC 4.2.1.47
   GDP-D-mannose -> H2O + GDP-4-dehydro-6-deoxy-D-mannose  (cytosol)

58. undecaprenyl-diphosphatase
   H2O + Undecaprenyl diphosphate -> H+ + Phosphate + Undecaprenyl phosphate  (cytosol)

59. glucose-1-phosphate thymidylyltransferase, EC 2.7.7.24
   H+ + dTTP + D-Glucose 1-phosphate -> Diphosphate + dTDPglucose  (cytosol)

60. dTDPglucose 4,6-dehydratase, EC 4.2.1.46
   dTDPglucose -> H2O + dTDP-4-dehydro-6-deoxy-D-glucose  (cytosol)

61. dTDP-4-dehydrorhamnose 3,5-epimerase, EC 5.1.3.13
   dTDP-4-dehydro-6-deoxy-D-glucose -> dTDP-4-dehydro-6-deoxy-L-mannose  (cytosol)

62. dTDP-4-dehydrorhamnose reductase, EC 1.1.1.133
   H+ + NADPH + dTDP-4-dehydro-6-deoxy-L-mannose -> NADP+ + dTDP-L-rhamnose  (cytosol)

63. myo-inositol 1-phosphatase, EC 3.1.3.25
   H2O + 1D-myo-Inositol 1-phosphate -> Phosphate + myo-Inositol  (cytosol)

64. glucosamine-1-phosphate N-acetyltransferase, EC 2.3.1.157, 2.3.1.4
   Acetyl-CoA + D-Glucosamine 1-phosphate -> H+ + CoA + N-Acetyl-D-glucosamine 1-phosphate  (cytosol)

65. UDP-N-acetylglucosamine diphosphorylase, EC 2.7.7.23
   H+ + UTP + N-Acetyl-D-glucosamine 1-phosphate -> Diphosphate + UDP-N-acetyl-D-glucosamine  (cytosol)

66. UDP-N-acetylglucosamine 1-carboxyvinyltransferase, EC 2.5.1.7
   Phosphoenolpyruvate + UDP-N-acetyl-D-glucosamine -> Phosphate + UDP-N-acetyl-3-O-(1-carboxyvinyl)-D-glucosamine  (cytosol)

67. UDP-N-acetylenolpyruvoylglucosamine reductase, EC 1.3.1.98
   H+ + NADPH + UDP-N-acetyl-3-O-(1-carboxyvinyl)-D-glucosamine -> NADP+ + UDP-N-acetylmuramate  (cytosol)

68. UDP-N-acetylmuramoyl-L-alanine synthetase, EC 6.3.2.8
   ATP + L-Alanine + UDP-N-acetylmuramate -> ADP + H+ + Phosphate + UDP-N-acetylmuramoyl-L-alanine  (cytosol)

69. UDP-N-acetylmuramoyl-L-alanyl-D-glutamate synthetase, EC 6.3.2.9
   ATP + D-Glutamate + UDP-N-acetylmuramoyl-L-alanine -> ADP + H+ + Phosphate + UDP-N-acetylmuramoyl-L-alanyl-D-glutamate  (cytosol)

70. UDP-N-acetylmuramoyl-L-alanyl-D-glutamyl-meso-2,6-diaminopimelate synthetase, EC 6.3.2.13
   ATP + meso-2,6-Diaminoheptanedioate + UDP-N-acetylmuramoyl-L-alanyl-D-glutamate -> ADP + H+ + Phosphate + UDP-N-acetylmuramoyl-L-alanyl-D-gamma-glutamyl-meso-2,6-diaminopimelate  (cytosol)

Subsystem: Cell Envelope Biosynthesis